AGORA 1.03 Porphyromonas asaccharolytica DSM 20707: Fructose and mannose metabolism
Organism: Porphyromonas asaccharolytica DSM 20707
6 reactions and 6 genes.

1. Mannose-1-Phosphate Guanylyltransferase (GDP), EC 2.7.7.22
   GDP + H+ + D-Mannose 1-phosphate -> GDP-alpha-D-mannose(2-) + phosphate  (cytosol)
   Genes: g.3543.peg.1599 or g.3543.peg.1599

2. GDP-D-Mannose Dehydratase, EC 4.2.1.47
   GDP-alpha-D-mannose(2-) -> GDP-4-dehydro-6-deoxy-alpha-D-mannose(2-) + H2O  (cytosol)
   Genes: g.3543.peg.1252

3. GDP-L-Fucose Synthase, EC 1.1.1.271
   GDP-4-dehydro-6-deoxy-alpha-D-mannose(2-) + H+ + NADPH -> GDP-L-fucose(2-) + NADP+  (cytosol)
   Genes: g.3543.peg.1391

4. Phosphomannomutase, EC 5.4.2.8
   D-Mannose 1-phosphate <-> D-Mannose 6-phosphate  (cytosol)
   Genes: g.3543.peg.220

5. Mannose-6-Phosphate Isomerase, EC 5.3.1.8
   D-Mannose 6-phosphate <-> D-Fructose 6-phosphate  (cytosol)
   Genes: g.3543.peg.1417

6. xylose isomerase, EC 5.3.1.5
   D-glucose <-> D-Fructose  (cytosol)
   Genes: g.3543.peg.72

Genes: g.3543.peg.1391, g.3543.peg.1252, g.3543.peg.1599, g.3543.peg.1417, g.3543.peg.220, g.3543.peg.72